One subsystem of The Consensus Genome-Scale Metabolic Model of Yeast (hongzhonglu/digital_cell_course), a genome-scale metabolic model of Saccharomyces cerevisiae S288C: 20 reactions and 21 genes.

reaction | equation | compartment | EC | gene rule | PMID
alcohol acyltransferase (hexanoyl-CoA) | ethanol + hexanoyl-CoA <=> CoA + ethyl hexanoate | mitochondrion | 2.3.1.84 | EHT1 or EEB1 | -
alcohol acyltransferase (octanoyl-CoA) | ethanol + octanoyl-CoA <=> CoA + ethyl octanoate | mitochondrion | 2.3.1.84 | EHT1 or EEB1 | -
alcohol acyltransferase (butyryl-CoA) | ethanol + butanoyl-CoA <=> CoA + ethyl butanoate | mitochondrion | 2.3.1.84 | EHT1 or EEB1 | -
alcohol acyltransferase (decanoyl-CoA) | ethanol + decanoyl-CoA <=> CoA + ethyl decanoate | mitochondrion | 2.3.1.84 | EHT1 or EEB1 | -
pyruvate decarboxylase (aldedyde-forming) | 2-oxobutanoate + H+ => CO2 + propanal | cytoplasm | 4.1.1.1 | PDC6 or PDC1 or PDC5 | -
aldehyde dehydrogenase (1-propanol, NAD) | H+ + NADH + propanal => NAD + propanol | cytoplasm | 1.1.1.-, 1.1.1.1, 1.1.1.284 | ADH5 or SFA1 or ADH1 | -
aldehyde dehydrogenase (1-propanol, NADP) | H+ + NADPH + propanal => NADP(+) + propanol | cytoplasm | 1.1.1.-, 1.1.1.2 | ADH7 or YPR1 or ADH6 | -
aldehyde dehydrogenase | H2O + NAD + propanal <=> H+ + NADH + propionate | cytoplasm | 1.2.1.5 | ALD2 or ALD3 or ALD4 | -
aldehyde dehydrogenase (1-propanol, NAD) | H+ + NADH + propanal => NAD + propanol | mitochondrion | 1.1.1.1 | ADH4 or ADH3 | -
aldehyde dehydrogenase (methionol, NAD) | H+ + NADH + methional => NAD + methionol | cytoplasm | 1.1.1.-, 1.1.1.1, 1.1.1.284 | ADH5 or SFA1 or ADH1 | -
aldehyde dehydrogenase (methionol, NAD) | H+ + NADH + methional => NAD + methionol | mitochondrion | 1.1.1.1 | ADH4 or ADH3 | -
aldehyde dehydrogenase (methionol, NADP) | H+ + NADPH + methional => NADP(+) + methionol | cytoplasm | 1.1.1.-, 1.1.1.2 | ADH7 or YPR1 or ADH6 | -
pyruvate decarboxylase (hydroxy-phenyl) | 3-(4-hydroxyphenyl)pyruvate + H+ => CO2 + (4-hydroxyphenyl)acetaldehyde | cytoplasm | 4.1.1.1 | PDC6 or PDC1 or PDC5 | -
aldehyde dehydrogenase (tyrosol, NAD) | H+ + NADH + (4-hydroxyphenyl)acetaldehyde => NAD + tyrosol | cytoplasm | 1.1.1.-, 1.1.1.1, 1.1.1.284 | ADH5 or SFA1 or ADH1 | -
aldehyde dehydrogenase (tyrosol, NADP) | H+ + NADPH + (4-hydroxyphenyl)acetaldehyde => NADP(+) + tyrosol | cytoplasm | 1.1.1.-, 1.1.1.2 | ADH7 or YPR1 or ADH6 | -
aldehyde dehydrogenase (tyrosol, NAD) | H+ + NADH + (4-hydroxyphenyl)acetaldehyde => NAD + tyrosol | mitochondrion | 1.1.1.1 | ADH4 or ADH3 | -
short-chain-fatty-acid-CoA ligase (propionate) | ATP + CoA + propionate <=> AMP + diphosphate + propionyl-CoA | peroxisome | 6.2.1.3 | FAA1 or FAA2 or FAA3 or FAA4 | -
alcohol acyltransferase (propionyl-CoA) | ethanol + propionyl-CoA <=> CoA + ethyl propionate | mitochondrion | 2.3.1.84 | EHT1 or EEB1 | -
isobutyraldehyde dehydrogenase, c | H2O + isobutyraldehyde + NAD <=> 2 H+ + NADH + isobutyrate | cytoplasm | 1.2.1.3 | ALD4 or ALD6 | -
2-methylbutanal dehydrogenase, c | 2-methylbutanal + H2O + NAD <=> 2 H+ + NADH + 2-methylbutyrate | cytoplasm | 1.2.1.3 | ALD4 or ALD6 | -

Subsystem: Fatty acid ester pathway